Path2Models BMID000000141442: Phosphonate and phosphinate metabolism
Organism: Mycobacterium vanbaalenii (strain DSM 7251 / PYR-1)
4 reactions and 5 genes.
The model assigns no subsystems; reactions are grouped by the KEGG pathway of their KEGG reaction, so a group may be only a fragment of its pathway. Arrows are two-way because the pipeline did not curate directions.

1. Phosphonoacetate phosphonohydrolase (MNXR6705_i), EC 3.11.1.2
   H2O + hydrogen phosphonatoacetate(2-) ⇌ H(+) + acetate + phosphate  (intracellular)
   Genes: Mvan_4624

2. RXN0-6732.c (MNXR61426_i), EC 2.7.8.37
   H(+) + methylphosphonate + ATP ⇌ alpha-D-ribose 1-methylphosphonate 5-triphosphate + adenine  (intracellular)
   Genes: Mvan_5871 or Mvan_5872

3. RXN0-6733.c (MNXR61427_i), EC 3.6.1.63
   2 H(+) + diphosphate(3-) + alpha-D-ribose 1-methylphosphonate 5-phosphate ⇌ alpha-D-ribose 1-methylphosphonate 5-triphosphate + H2O  (intracellular)
   Genes: Mvan_5867

4. alpha-D-Ribose 1-methylphosphonate 5-phosphate <=> alpha-D-Ribose-1,2-cyclic-phosphate-5-phosphate + Methane (R10204_i), EC 4.7.1.1
   alpha-D-ribose 1-methylphosphonate 5-phosphate ⇌ kegg_C20440 + methane  (intracellular)
   Genes: Mvan_5870

Genes: Mvan_4624, Mvan_5871, Mvan_5872, Mvan_5867, Mvan_5870